One subsystem of AGORA2 Actinomyces johnsonii F0510, a genome-scale metabolic model of Actinomyces johnsonii F0510, version 2.01: 9 reactions and 9 genes.

reaction | equation | compartment | EC | gene rule | PMID
5aizc decarboxylase | 5-amino-1-(5-phospho-D-ribosyl)imidazole-4-carboxylate + H+ → 5-amino-1-(5-phospho-D-ribosyl)imidazole + CO2 | cytosol | 4.1.1.21 | (HMPREF1549_RS02740 and HMPREF1549_RS02745) or HMPREF1549_RS02740 or HMPREF1549_RS02745 | -
Adenosine Deaminase | Adenosine + H2O + H+ → Inosine + Ammonium | cytosol | 3.5.4.4 | HMPREF1549_RS09900 | -
Purine-Nucleoside Phosphorylase (Inosine) | Inosine + phosphate ⇌ Hypoxanthine + alpha-D-Ribose 1-phosphate | cytosol | 2.4.2.1, 2.4.2.15 | HMPREF1549_RS02210 or HMPREF1549_RS12845 or HMPREF1549_RS02390 | -
Purine-Nucleoside Phosphorylase (Deoxyinosine) | Deoxyinosine + phosphate ⇌ 2-Deoxy-D-ribose 1-phosphate + Hypoxanthine | cytosol | 2.4.2.1, 2.4.2.4 | HMPREF1549_RS02210 or HMPREF1549_RS02390 or HMPREF1549_RS12845 | -
Purine-Nucleoside Phosphorylase (Deoxyadenosine) | 2-deoxyadenosine + phosphate ⇌ 2-Deoxy-D-ribose 1-phosphate + Adenine | cytosol | 2.4.2.1 | HMPREF1549_RS02210 or HMPREF1549_RS02390 or HMPREF1549_RS12845 | -
Purine-Nucleoside Phosphorylase (Deoxyguanosine) | Deoxyguanosine + phosphate ⇌ 2-Deoxy-D-ribose 1-phosphate + Guanine | cytosol | 2.4.2.1, 2.4.2.4 | HMPREF1549_RS02390 or HMPREF1549_RS12845 or HMPREF1549_RS02210 | -
Purine-Nucleoside Phosphorylase (Guanosine) | Guanosine + phosphate ⇌ Guanine + alpha-D-Ribose 1-phosphate | cytosol | 2.4.2.1, 2.4.2.15 | HMPREF1549_RS12845 or HMPREF1549_RS02390 or HMPREF1549_RS02210 | -
5-Nucleotidase (IMP) | H2O + IMP → Inosine + phosphate | cytosol | 3.1.3.5, 3.1.3.99 | HMPREF1549_RS06175 or HMPREF1549_RS05565 | -
Xanthine phosphoribosyltransferase, reversible | Diphosphate + Xanthosine 5-phosphate ⇌ 5-Phospho-alpha-D-ribose 1-diphosphate + Xanthine | cytosol | 2.4.2.22, 2.4.2.8 | HMPREF1549_RS03440 | -

Genes: HMPREF1549_RS02740, HMPREF1549_RS02745, HMPREF1549_RS09900, HMPREF1549_RS06175, HMPREF1549_RS05565, HMPREF1549_RS02210, HMPREF1549_RS02390, HMPREF1549_RS12845, HMPREF1549_RS03440

Subsystem: Purine catabolism